Glyoxylate and dicarboxylate metabolism in Branchiibius sp. NY16-3462-2
Subsystem of 1807500.0 (lanl/friendlyNets), a genome-scale metabolic model of Branchiibius sp. NY16-3462-2. It holds 9 reactions and 10 genes.
The model file names no subsystems; reactions are grouped by the subsystem or pathway that their identifiers have in BiGG, VMH, KEGG or MetaCyc, so a group may be only a fragment of its pathway.

1. (R)-Glycerate:NAD+ oxidoreductase (rxn01280_c0), EC 1.1.1.60
   NAD + Glycerate <-> Tartronate semialdehyde + NADH + H+  (cytosol)
   Genes: KYH45590.1

2. hydroxypyruvate aldose-ketose-isomerase (rxn01015_c0), EC 5.3.1.22
   Hydroxypyruvate <-> Tartronate semialdehyde  (cytosol)
   Genes: KYH45591.1

3. (R)-Glycerate:NADP+ oxidoreductase (rxn01281_c0), EC 1.1.1.60
   NADP + Glycerate <-> NADPH + H+ + Tartronate semialdehyde  (cytosol)
   Genes: KYH45590.1

4. isocitrate glyoxylate-lyase (succinate-forming) (rxn00336_c0), EC 4.1.3.1
   Isocitrate <-> Succinate + Glyoxalate  (cytosol)
   Genes: KYH43274.1

5. glyoxylate carboxy-lyase (dimerizing; tartronate-semialdehyde-forming) (rxn00010_c0), EC 4.1.1.47
   2 Glyoxalate + H+ -> CO2 + Tartronate semialdehyde  (cytosol)
   Genes: KYH45589.1

6. hydrogen-peroxide:hydrogen-peroxide oxidoreductase (rxn00006_c0), EC 1.11.1.21, 1.11.1.6
   2 H2O + O2 -> 2 H2O2  (cytosol)
   Genes: KYH44867.1 or KYH43632.1

7. Glycolate:oxygen 2-oxidoreductase (rxn00333_c0), EC 1.1.3.15
   Glycolate + O2 -> H2O2 + Glyoxalate  (cytosol)
   Genes: KYH45655.1

8. L-Glutamate:ferredoxin oxidoreductase (transaminating) (rxn12822_c0), EC 1.4.7.1
   2 L-Glutamate + 2 Oxidizedferredoxin <-> 2-Oxoglutarate + L-Glutamine + 2 H+ + 2 Reducedferredoxin  (cytosol)
   Genes: KYH44991.1

9. Formate:NAD+ oxidoreductase (rxn00371_c0), EC 1.17.1.9, 1.2.1.2
   NAD + Formate -> NADH + CO2  (cytosol)
   Genes: KYH43481.1 or KYH43198.1

Genes: KYH45590.1, KYH43274.1, KYH45591.1, KYH44867.1, KYH43632.1, KYH45589.1, KYH45655.1, KYH44991.1, KYH43481.1, KYH43198.1